Peptidoglycan biosynthesis in Lactobacillus amylovorus
Subsystem of KBase model GCF_000191545.1, a genome-scale metabolic model of Lactobacillus amylovorus. It holds 7 reactions and 3 genes.
The model file names no subsystems; reactions are grouped by the subsystem or pathway that their identifiers have in BiGG, VMH, KEGG or MetaCyc, so a group may be only a fragment of its pathway.

1. Undecaprenyl-diphosphate phosphohydrolase (rxn03901_c0), EC 3.6.1.27
   H2O + Bactoprenyl diphosphate -> Phosphate + 2 H+ + Undecaprenylphosphate  (cytosol)

2. UDPMurAc(oyl-L-Ala-D-gamma-Glu-L-Lys-D-Ala-D-Ala):undecaprenyl-phosphate phospho-N-acetylmuramoyl-pentapeptide-transferase (rxn03903_c0), EC 2.7.8.13
   Undecaprenylphosphate + UDPMurAc(oyl-L-Ala-D-gamma-Glu-L-Lys-D-Ala-D-Ala) <-> UMP + MurAc(oyl-L-Ala-D-gamma-Glu-L-Lys-D-Ala-D-Ala)-diphospho- undecaprenol  (cytosol)
   Genes: LAC30SC_RS04160

3. UDP-N-acetylmuramoyl-L-alanyl-gamma-D-glutamyl-meso-2,6-diaminopimeloyl-D-alanyl-D-alanine:undecaprenyl-phosphate phospho-N-acetylmuramoyl-pentapeptide-transferase (rxn03904_c0), EC 2.7.8.13
   Undecaprenylphosphate + UDP-N-acetylmuramoyl-L-alanyl-D-glutamyl-6-carboxy-L-lysyl-D-alanyl- D-alanine <-> UMP + Undecaprenyl-diphospho-N-acetylmuramoyl-L-alanyl-D-glutamyl-meso-2-6-diaminopimeloyl-D-alanyl-D-alanine  (cytosol)
   Genes: LAC30SC_RS04160

4. UDP-N-acetyl-D-glucosamine:undecaprenyl-diphospho-N-acetylmuramoyl-L-alanyl-gamma-D-glutamyl-meso-2,6-diaminopimeloyl-D-alanyl-D-alanine 4-beta-N-acetylglucosaminlytransferase (rxn03408_c0), EC 2.4.1.227
   UDP-N-acetylglucosamine + Undecaprenyl-diphospho-N-acetylmuramoyl-L-alanyl-D-glutamyl-meso-2-6-diaminopimeloyl-D-alanyl-D-alanine <-> UDP + Undecaprenyl-diphospho-N-acetylmuramoyl--N-acetylglucosamine-L-ala-D-glu-meso-2-6-diaminopimeloyl-D-ala-D-ala  (cytosol)
   Genes: LAC30SC_RS04170

5. Undecaprenyl-diphospho-N-acetylmuramoyl-(N-acetylglucosamine)- (rxn03409_c0), EC 6.3.1.2
   ATP + NH3 + Undecaprenyl-diphospho-N-acetylmuramoyl--N-acetylglucosamine-L-ala-D-glu-meso-2-6-diaminopimeloyl-D-ala-D-ala -> ADP + Phosphate + H+ + Undecaprenyl-diphospho-N-acetylmuramoyl-(N-acetylglucosamine)-L-alanyl-D-glutaminyl-meso-2,6-diaminopimeloyl-D-alanyl-D-alanine  (cytosol)
   Genes: LAC30SC_RS07925

6. UDP-N-acetyl-D-glucosamine:N-acetyl-alpha-D-muramyl(oyl-L-Ala-gamma-D-Glu-L-Lys-D-Ala-D-Ala)-diphosphoundecaprenol 4-beta-N-acetylglucosaminlytransferase (rxn03933_c0), EC 2.4.1.227
   UDP-N-acetylglucosamine + MurAc(oyl-L-Ala-D-gamma-Glu-L-Lys-D-Ala-D-Ala)-diphospho- undecaprenol <-> UDP + Undecaprenyl-diphospho-N-acetylmuramoyl-(N-acetylglucosamine)-L-alanyl-gamma-D-glutamyl-L-lysyl-D-alanyl-D-alanine  (cytosol)
   Genes: LAC30SC_RS04170

7. Undecaprenyl-diphospho-N-acetylmuramoyl-(N-acetylglucosamine)-L-alanyl-gamma-D-glutamyl-L-lysyl-D-alanyl-D-alanine:ammonia ligase (ADP-forming) (rxn03407_c0), EC 6.3.5.-
   ATP + NH3 + Undecaprenyl-diphospho-N-acetylmuramoyl-(N-acetylglucosamine)-L-alanyl-gamma-D-glutamyl-L-lysyl-D-alanyl-D-alanine -> ADP + Phosphate + H+ + Undecaprenyl-diphospho-N-acetylmuramoyl-(N-acetylglucosamine)-L-alanyl-D-isoglutaminyl-L-lysyl-D-alanyl-D-alanine  (cytosol)
   Genes: LAC30SC_RS07925

Genes: LAC30SC_RS04170, LAC30SC_RS04160, LAC30SC_RS07925